A KEGG organism pathway
Organism: Drosophila sechellia (Eukaryotes > Animals > Insects > Diptera) (part 6 of 9)
Projected from a reference pathway through KEGG orthologs, so not all of it need apply to this organism.

Further reactions
- L-Serine + Glyoxylate <=> Glycine + Hydroxypyruvate. L-Serine + Pyruvate <=> Hydroxypyruvate + L-Alanine (R00585, EC 2.6.1.51). Catalysed by alanine-glyoxylate transaminase / serine-glyoxylate transaminase / serine-pyruvate transaminase: Agxt.
- Pyridoxine <=> Pyridoxine phosphate. ATP + Pyridoxine <=> ADP + Pyridoxine phosphate (R01909, EC 2.7.1.35). Catalysed by pyridoxine kinase: Pdxk (6605005).
- Pyridoxine <=> Pyridoxine phosphate. Pyridoxine + Orthophosphate <=> Pyridoxine phosphate + H2O (R01911, EC 3.1.3.74). Catalysed by pyridoxal phosphate phosphatase PHOSPHO2: 6615025, 6615028.
- Hydroxypyruvate <=> 2-Hydroxy-3-oxopropanoate (R01394, EC 5.3.1.22). Catalysed by hydroxypyruvate isomerase: Gip (6617539).
- Glycine <=> L-2-Amino-3-oxobutanoic acid. Acetyl-CoA + Glycine <=> CoA + L-2-Amino-3-oxobutanoic acid (R00371, EC 2.3.1.29). Catalysed by glycine C-acetyltransferase: Gcat (6605340).
- Glycine <=> L-Threonine. L-Threonine <=> Glycine + Acetaldehyde (R00751, EC 4.1.2.48). Catalysed by threonine aldolase: 6607594.
- L-Threonine <=> L-2-Amino-3-oxobutanoic acid. L-Threonine + NAD+ <=> L-2-Amino-3-oxobutanoic acid + NADH + H+ (R01465, EC 1.1.1.103). Catalysed by threonine 3-dehydrogenase: Tdh (6616316).
- D-Aspartate <=> Oxaloacetate. D-Aspartate + H2O + Oxygen <=> Oxaloacetate + Ammonia + Hydrogen peroxide (R00359, EC 1.4.3.1). Catalysed by D-aspartate oxidase: Daao1 (6608552).
- Acetate <=> Acetyl adenylate. ATP + Acetate <=> Diphosphate + Acetyl adenylate (R00316, EC 6.2.1.1). Catalysed by acetyl-CoA synthetase: AcCoAS.
- Acetyl adenylate <=> Acetyl-CoA. Acetyl adenylate + CoA <=> AMP + Acetyl-CoA (R00236, EC 6.2.1.1). Catalysed by acetyl-CoA synthetase: AcCoAS.
- Acetaldehyde <=> Acetate. Acetaldehyde + NAD+ + H2O <=> Acetate + NADH + H+ (R00710, EC 1.2.1.3). Catalysed by aldehyde dehydrogenase (NAD+): Aldh, 6617108; aldehyde dehydrogenase family 7 member A1: Aldh7A1.
- Acetyl phosphate <=> Acetate. Acetyl phosphate + H2O <=> Acetate + Orthophosphate (R00317, EC 3.6.1.7). Catalysed by acylphosphatase: Acyp2 (6606210), 6609082, Acyp (6611221), 6612030, 6613474, 6614319, 6619753.
- Pyruvate <=> Acetyl-CoA. Pyruvate + CoA + NAD+ <=> Acetyl-CoA + CO2 + NADH + H+ (R00209, EC 1.2.1.104). Catalysed by pyruvate dehydrogenase E1 component subunit alpha: 6612473, Pdha (6612474); pyruvate dehydrogenase E1 component subunit beta: Pdhb (6612652); dihydrolipoyl dehydrogenase: 6606140; pyruvate dehydrogenase E2 component (dihydrolipoyllysine-residue acetyltransferase): muc (6611530).
- Pyruvate <=> (S)-Lactate. (S)-Lactate + NAD+ <=> Pyruvate + NADH + H+ (R00703, EC 1.1.1.27). Catalysed by L-lactate dehydrogenase: 6609029, Ldh (6611012).
- Pyruvate <=> L-Cysteine. L-Cysteine + H2O <=> Hydrogen sulfide + Pyruvate + Ammonia (R00782, EC 4.4.1.1, 4.4.1.13). Catalysed by kynurenine---oxoglutarate transaminase / cysteine-S-conjugate beta-lyase / glutamine---phenylpyruvate transaminase: Kyat; cystathionine gamma-lyase: Cth.
- L-Cystine <=> Thiocysteine. L-Cystine + H2O <=> Pyruvate + Ammonia + Thiocysteine (R02408, EC 4.4.1.1, 4.4.1.13). Catalysed by kynurenine---oxoglutarate transaminase / cysteine-S-conjugate beta-lyase / glutamine---phenylpyruvate transaminase: Kyat; cystathionine gamma-lyase: Cth.
- L-Cysteate <=> 3-Sulfopyruvate. L-Cysteate + 2-Oxoglutarate <=> 3-Sulfopyruvate + L-Glutamate (R02433, EC 2.6.1.1). Catalysed by aspartate aminotransferase, cytoplasmic: Got1; aspartate aminotransferase, mitochondrial: Got2.
- 3-Sulfinylpyruvate <=> 3-Sulfino-L-alanine. 3-Sulfino-L-alanine + 2-Oxoglutarate <=> 3-Sulfinylpyruvate + L-Glutamate (R02619, EC 2.6.1.1). Catalysed by aspartate aminotransferase, cytoplasmic: Got1; aspartate aminotransferase, mitochondrial: Got2.
- 3-Sulfino-L-alanine <=> L-Cysteine. L-Cysteine + Oxygen <=> 3-Sulfino-L-alanine (R00893, EC 1.13.11.20). Catalysed by cysteine dioxygenase: 6609821.
- L-Cysteine + [Enzyme]-cysteine <=> [Enzyme]-S-sulfanylcysteine. [Enzyme]-cysteine + L-Cysteine <=> [Enzyme]-S-sulfanylcysteine + L-Alanine (R07460, EC 2.8.1.7). Catalysed by cysteine desulfurase: Nfs1 (6617691).
- 3-Sulfino-L-alanine <=> Hypotaurine. 3-Sulfino-L-alanine <=> Hypotaurine + CO2 (R02466, EC 4.1.1.15, 4.1.1.29). Catalysed by glutamate decarboxylase: Gad1; sulfinoalanine decarboxylase / aspartate 1-decarboxylase: b, 6616282.
- Taurine <=> L-Cysteate. L-Cysteate <=> Taurine + CO2 (R01682, EC 4.1.1.15, 4.1.1.29). Catalysed by glutamate decarboxylase: Gad1; sulfinoalanine decarboxylase / aspartate 1-decarboxylase: b, 6616282.
- Mercaptopyruvate <=> L-Cysteine. L-Cysteine + 2-Oxoglutarate <=> Mercaptopyruvate + Glutamate (R00896, EC 2.6.1.1). Catalysed by aspartate aminotransferase, cytoplasmic: Got1; aspartate aminotransferase, mitochondrial: Got2.
- Phosphoenolpyruvate <=> Pyruvate. Nucleoside triphosphate + Pyruvate <=> NDP + Phosphoenolpyruvate (R02320, EC 2.7.1.40). Catalysed by pyruvate kinase: 116801580, 6606085, PyK, 6607408, 6613153, 6616491.
- 2-Oxoglutarate <=> Succinyl-CoA. 2-Oxoglutarate + CoA + NAD+ <=> Succinyl-CoA + CO2 + NADH + H+ (R08549, EC 1.2.1.105). Catalysed by 2-oxoglutarate dehydrogenase E1 component: Ogdh, 6610352; dihydrolipoyl dehydrogenase: 6606140; 2-oxoglutarate dehydrogenase E2 component (dihydrolipoamide succinyltransferase): 6606842.
- D-Glutamate <=> D-Glutamine. D-Glutamine + H2O <=> D-Glutamate + Ammonia (R01579, EC 3.5.1.2). Catalysed by glutaminase: GLS.
- 2-Methylpropanoyl-CoA <=> 2-Methylprop-2-enoyl-CoA. 2-Methylpropanoyl-CoA + Acceptor <=> 2-Methylprop-2-enoyl-CoA + Reduced acceptor (R02661, EC 1.3.8.1, 1.3.8.5, 1.3.8.7). Catalysed by butyryl-CoA dehydrogenase: 116801500, 6606716, 6619028, Arc42; acyl-CoA dehydrogenase: Mcad; short-chain 2-methylacyl-CoA dehydrogenase: 6618359.
- 2-Methylprop-2-enoyl-CoA <=> (S)-3-Hydroxyisobutyryl-CoA. 2-Methylprop-2-enoyl-CoA + H2O <=> (S)-3-Hydroxyisobutyryl-CoA (R04224, EC 4.2.1.17). Catalysed by enoyl-CoA hydratase: Echs1; enoyl-CoA hydratase / long-chain 3-hydroxyacyl-CoA dehydrogenase: Mtpalpha.
- (S)-3-Hydroxyisobutyryl-CoA <=> (S)-3-Hydroxyisobutyrate. (S)-3-Hydroxyisobutyryl-CoA + H2O <=> CoA + (S)-3-Hydroxyisobutyrate (R05064, EC 3.1.2.4). Catalysed by 3-hydroxyisobutyryl-CoA hydrolase: Hibch.
- (S)-3-Hydroxyisobutyrate <=> (S)-Methylmalonate semialdehyde. (S)-3-Hydroxyisobutyrate + NAD+ <=> (S)-Methylmalonate semialdehyde + NADH + H+ (R05066, EC 1.1.1.31). Catalysed by 3-hydroxyisobutyrate/3-hydroxypropionate dehydrogenase: 6609855.
- (S)-Methylmalonate semialdehyde <=> Propanoyl-CoA. (S)-Methylmalonate semialdehyde + CoA + NAD+ <=> Propanoyl-CoA + CO2 + NADH + H+ (R00935, EC 1.2.1.27). Catalysed by malonate-semialdehyde dehydrogenase (acetylating) / methylmalonate-semialdehyde dehydrogenase: 6615866.
- (S)-Methylmalonate semialdehyde <=> Methylmalonate. (S)-Methylmalonate semialdehyde + NAD+ + H2O <=> Methylmalonate + NADH + H+ (R03869, EC 1.2.1.3). Catalysed by aldehyde dehydrogenase (NAD+): Aldh, 6617108; aldehyde dehydrogenase family 7 member A1: Aldh7A1.
- (S)-Methylmalonate semialdehyde <=> L-3-Aminoisobutanoate. L-3-Aminoisobutanoate + 2-Oxoglutarate <=> (S)-Methylmalonate semialdehyde + L-Glutamate (R04188, EC 2.6.1.22). Catalysed by 4-aminobutyrate aminotransferase / (S)-3-amino-2-methylpropionate transaminase: Gabat.
- 2-Methylpropanoyl-CoA <=> [Dihydrolipoyllysine-residue (2-methylpropanoyl)transferase] S-(2-methylpropanoyl)dihydrolipoyllysine. 2-Methylpropanoyl-CoA + Enzyme N6-(dihydrolipoyl)lysine <=> CoA + [Dihydrolipoyllysine-residue (2-methylpropanoyl)transferase] S-(2-methylpropanoyl)dihydrolipoyllysine (R02662, EC 2.3.1.168). Catalysed by 2-oxoisovalerate dehydrogenase E2 component (dihydrolipoyl transacylase): Dbct.
- (9Z,12Z,15Z)-Octadecatrienoic acid <=> Phosphatidylcholine. Phosphatidylcholine + H2O <=> 1-Acyl-sn-glycero-3-phosphocholine + (9Z,12Z,15Z)-Octadecatrienoic acid (R07859, EC 3.1.1.4). Catalysed by secretory phospholipase A2: GXIVsPLA2 (6605838), sPLA2 (6607993), 6607994, 6612478, 6612678, GIIIspla2 (6620180); calcium-independent phospholipase A2: iPLA2-VIA (6605112).
- Phosphatidylcholine <=> Phosphatidate. Phosphatidylcholine + H2O <=> Phosphatidate + Choline (R01310, EC 3.1.4.4). Catalysed by phospholipase D1/2: Pld (116800372); phospholipase D3/4: Pld3 (6618249), 6618253.
- Phosphatidylcholine <=> Phosphatidylserine. Phosphatidylcholine + L-Serine <=> Phosphatidylserine + Choline (R07377). Catalysed by phosphatidylserine synthase 1: Pss (6616330).
- Phenylpyruvate <=> 2-Hydroxyphenylacetate. Phenylpyruvate + Oxygen <=> 2-Hydroxyphenylacetate + CO2 (R01372, EC 1.13.11.27). Catalysed by 4-hydroxyphenylpyruvate dioxygenase: Hpd.
- 3-Fumarylpyruvate <=> Fumarate + Pyruvate. 3-Fumarylpyruvate + H2O <=> Fumarate + Pyruvate (R01085, EC 3.7.1.5). Catalysed by acylpyruvate hydrolase: 6620052.
- L-Phenylalanine <=> Phenethylamine. L-Phenylalanine <=> Phenethylamine + CO2 (R00699, EC 4.1.1.28). Catalysed by aromatic-L-amino-acid/L-tryptophan decarboxylase: Ddc.
- L-Phenylalanine <=> L-Tyrosine. Tetrahydrobiopterin + L-Phenylalanine + Oxygen <=> Dihydrobiopterin + L-Tyrosine + H2O (R01795, EC 1.14.16.1). Catalysed by phenylalanine-4-hydroxylase: Hn (6604776).
- L-Tyrosine + 3,4-Dihydroxy-L-phenylalanine <=> Dopaquinone. 3,4-Dihydroxy-L-phenylalanine + L-Tyrosine + Oxygen <=> Dopaquinone + 3,4-Dihydroxy-L-phenylalanine + H2O (R02078, EC 1.14.18.1). Catalysed by tyrosinase: PPO2, 6609708.
- Caffeate <=> Caffeoyl-CoA. ATP + Caffeate + CoA <=> AMP + Diphosphate + Caffeoyl-CoA (R01943, EC 6.2.1.12). Catalysed by 4-coumarate--CoA ligase: pdgy.
- Ferulate <=> Feruloyl-CoA. ATP + Ferulate + CoA <=> AMP + Diphosphate + Feruloyl-CoA (R02194, EC 6.2.1.12). Catalysed by 4-coumarate--CoA ligase: pdgy.
- Sinapate <=> Sinapoyl-CoA. ATP + Sinapate + CoA <=> AMP + Diphosphate + Sinapoyl-CoA (R02221, EC 6.2.1.12). Catalysed by 4-coumarate--CoA ligase: pdgy.
- 5-Hydroxyferulic acid <=> 5-Hydroxyferuloyl-CoA. 5-Hydroxyferulic acid + CoA + ATP <=> 5-Hydroxyferuloyl-CoA + AMP + Diphosphate (R06583, EC 6.2.1.12). Catalysed by 4-coumarate--CoA ligase: pdgy.
- 4-Coumaryl alcohol <=> p-Hydroxyphenyl lignin (R04007, EC 1.11.1.7). Catalysed by peroxidase: Prx6c (6608509), Prx6b (6608512), 6608513; peroxiredoxin 6: Prx6a (6613171).
- Coniferyl alcohol <=> Guaiacyl lignin (R02596, EC 1.11.1.7). Catalysed by peroxidase: Prx6c, Prx6b, 6608513; peroxiredoxin 6: Prx6a.
- Sinapyl alcohol <=> Syringyl lignin (R03919, EC 1.11.1.7). Catalysed by peroxidase: Prx6c, Prx6b, 6608513; peroxiredoxin 6: Prx6a.
- 2,3-Bisphospho-D-glycerate <=> 2-Phospho-D-glycerate. 2,3-Bisphospho-D-glycerate + H2O <=> 2-Phospho-D-glycerate + Orthophosphate (R09532, EC 3.1.3.80). Catalysed by multiple inositol-polyphosphate phosphatase / 2,3-bisphosphoglycerate 3-phosphatase: Mipp1 (6605972), Mipp2 (6612312).
- D-Ribulose 5-phosphate <=> D-Ribulose. ATP + D-Ribulose <=> ADP + D-Ribulose 5-phosphate (R01526, EC 2.7.1.47). Catalysed by D-ribulokinase: 6610696.
- GMP <=> GDP. GDP + H2O <=> GMP + Orthophosphate (R00328, EC 3.6.1.6). Catalysed by ectonucleoside triphosphate diphosphohydrolase 5/6: NTPase (6613174); soluble calcium-activated nucleotidase 1: 6606824.
- Guanosine 3'-diphosphate 5'-triphosphate <=> Guanosine 3',5'-bis(diphosphate). Guanosine 3'-diphosphate 5'-triphosphate + H2O <=> Guanosine 3',5'-bis(diphosphate) + Orthophosphate (R03409, EC 3.6.1.11). Catalysed by exopolyphosphatase: pn (6616106).
- Guanosine 3',5'-bis(diphosphate) <=> GDP. Guanosine 3',5'-bis(diphosphate) + H2O <=> GDP + Diphosphate (R00336, EC 3.1.7.2). Catalysed by guanosine-3',5'-bis(diphosphate) 3'-pyrophosphohydrolase: Mesh1 (6612671).
- GDP <=> GTP. GTP + Pyruvate <=> GDP + Phosphoenolpyruvate (R00430, EC 2.7.1.40). Catalysed by pyruvate kinase: 116801580, 6606085, PyK, 6607408, 6613153, 6616491.
- GTP <=> 3',5'-Cyclic GMP. GTP <=> 3',5'-Cyclic GMP + Diphosphate (R00434, EC 4.6.1.1, 4.6.1.2). Catalysed by adenylate cyclase: ACXD (6610457), 6610459, 6610461, ACXC (6617777), ACXB (6617778), ACXE (6617780); guanylate cyclase, other: Gyc88E (6606318), Gyc32E (6612131), Gyc89Db (6616872), Gyc89Da (6616873), Gyc76C (6619393); adenylate cyclase 1: rut (6619554); adenylate cyclase 2: Ac76E (6619425); adenylate cyclase 3: Ac3 (6619304); adenylate cyclase 8: Ac78C (6616399); adenylate cyclase 9: Ac13E (6620492); guanylate cyclase soluble subunit alpha: Gycalpha99B (6612719); guanylate cyclase soluble subunit beta: Gycbeta100B (6612950); guanylate cyclase 2F: 6613836; atrial natriuretic peptide receptor 1: 6606195, 6615279.
- 3',5'-Cyclic GMP <=> GMP. 3',5'-Cyclic GMP + H2O <=> GMP (R01234, EC 3.1.4.17, 3.1.4.35). Catalysed by dual 3',5'-cyclic-AMP and -GMP phosphodiesterase 11: Pde11 (6614558); retinal rod rhodopsin-sensitive cGMP 3',5'-cyclic phosphodiesterase subunit delta: PrBP (6611736); high affinity cGMP-specific 3',5'-cyclic phosphodiesterase 9: Pde9 (6618595); cGMP-specific 3',5'-cyclic phosphodiesterase, invertebrate: Pde6 (6606390).
- Xanthosine 5'-phosphate <=> Xanthosine. Xanthosine 5'-phosphate + H2O <=> Xanthosine + Orthophosphate (R02719, EC 3.1.3.5). Catalysed by 5'-nucleotidase: 6608541, Nt5b; 5'-nucleotidase: veil, NT5E-2, 6609606.
- Xanthosine <=> Xanthine. Xanthosine + Orthophosphate <=> Xanthine + alpha-D-Ribose 1-phosphate (R02297, EC 2.4.2.1). Catalysed by purine-nucleoside phosphorylase: 6610491, 6615762.
- 1,7-Dimethylxanthine <=> 1,7-Dimethyluric acid. 1,7-Dimethylxanthine + Oxygen + H2O <=> 1,7-Dimethyluric acid + Hydrogen peroxide (R07977, EC 1.17.3.2). Catalysed by xanthine dehydrogenase/oxidase: AOX4, AOX3, AOX2, AOX1, ry.
- dGTP <=> dGMP. dGTP + H2O <=> dGMP + Diphosphate (R01855, EC 3.6.1.-). Catalysed by XTP/dITP diphosphohydrolase: 6613418.
- Deoxyguanosine <=> dGMP. ATP + Deoxyguanosine <=> ADP + dGMP (R01967, EC 2.7.1.145). Catalysed by deoxynucleoside kinase: dnk (6620705).
- Deoxyguanosine <=> dGMP. dGMP + H2O <=> Deoxyguanosine + Orthophosphate (R01968, EC 3.1.3.5). Catalysed by 5'-nucleotidase: 6608541, Nt5b; 5'-nucleotidase: veil, NT5E-2, 6609606.
- Deoxyguanosine <=> Guanine. Deoxyguanosine + Orthophosphate <=> Guanine + 2-Deoxy-D-ribose 1-phosphate (R01969, EC 2.4.2.1). Catalysed by purine-nucleoside phosphorylase: 6610491, 6615762.
- Dihydrofolate <=> Folate. Dihydrofolate + NAD+ <=> Folate + NADH + H+ (R02235, EC 1.5.1.3). Catalysed by dihydrofolate reductase: Dhfr.
- Folate <=> Tetrahydrofolate. Tetrahydrofolate + 2 NAD+ <=> Folate + 2 NADH + 2 H+ (R00937, EC 1.5.1.3). Catalysed by dihydrofolate reductase: Dhfr.
- Folinic acid <=> 5,10-Methenyltetrahydrofolate. ATP + Folinic acid + H+ <=> ADP + Orthophosphate + 5,10-Methenyltetrahydrofolate (R02301, EC 6.3.3.2). Catalysed by 5-formyltetrahydrofolate cyclo-ligase: Mthfs (6615695).
- Tetrahydrofolate <=> 10-Formyltetrahydrofolate. L-Methionyl-tRNA + 10-Formyltetrahydrofolate <=> Tetrahydrofolate + N-Formylmethionyl-tRNA (R03940, EC 2.1.2.9). Catalysed by methionyl-tRNA formyltransferase: 6612966.
- Tetrahydrofolate <=> 5,10-Methenyltetrahydrofolate. 5'-Phosphoribosylglycinamide + 5,10-Methenyltetrahydrofolate + H2O <=> 5'-Phosphoribosyl-N-formylglycinamide + Tetrahydrofolate (R04326, EC 2.1.2.2). Catalysed by phosphoribosylamine--glycine ligase / phosphoribosylglycinamide formyltransferase / phosphoribosylformylglycinamidine cyclo-ligase: Gart.
- Folate <=> Tetrahydrofolate. Tetrahydrofolate + 2 NADP+ <=> Folate + 2 NADPH + 2 H+ (R00940, EC 1.5.1.3). Catalysed by dihydrofolate reductase: Dhfr.
- Dihydrofolate <=> Folate. Dihydrofolate + NADP+ <=> Folate + NADPH + H+ (R02236, EC 1.5.1.3). Catalysed by dihydrofolate reductase: Dhfr.
- Methanethiol <=> Hydrogen sulfide. Methanethiol + Oxygen + H2O <=> Hydrogen sulfide + Formaldehyde + Hydrogen peroxide (R01851, EC 1.8.3.4). Catalysed by methanethiol oxidase: 6606576.
- AMP <=> Adenosine. ATP + Adenosine <=> ADP + AMP (R00185, EC 2.7.1.20). Catalysed by adenosine kinase: Adk2 (6605524), Adk1 (6606722), Adk3 (6607970).
- Adenosine <=> Adenine. Adenosine + Orthophosphate <=> Adenine + alpha-D-Ribose 1-phosphate (R01561, EC 2.4.2.1). Catalysed by purine-nucleoside phosphorylase: 6610491, 6615762.
- AMP <=> Adenine. AMP + Diphosphate <=> Adenine + 5-Phospho-alpha-D-ribose 1-diphosphate (R00190, EC 2.4.2.7). Catalysed by adenine phosphoribosyltransferase: Aprt (6610421).
- P1,P4-Bis(5'-adenosyl)tetraphosphate <=> ATP. P1,P4-Bis(5'-adenosyl)tetraphosphate + H2O <=> ATP + AMP (R00184, EC 3.6.1.17). Catalysed by bis(5'-nucleosidyl)-tetraphosphatase: Datp (6611887).
- ATP <=> 3',5'-Cyclic AMP. ATP <=> 3',5'-Cyclic AMP + Diphosphate (R00089, EC 4.6.1.1). Catalysed by adenylate cyclase: ACXD, 6610459, 6610461, ACXC, ACXB, ACXE; adenylate cyclase 1: rut; adenylate cyclase 2: Ac76E; adenylate cyclase 3: Ac3; adenylate cyclase 8: Ac78C; adenylate cyclase 9: Ac13E.
- 3',5'-Cyclic AMP <=> AMP. 3',5'-Cyclic AMP + H2O <=> AMP (R00191, EC 3.1.4.17, 3.1.4.53). Catalysed by cAMP-specific phosphodiesterase 4: dnc (6616227); dual 3',5'-cyclic-AMP and -GMP phosphodiesterase 11: Pde11; high affinity cAMP-specific and IBMX-insensitive 3',5'-cyclic phosphodiesterase 8: Pde8 (6615750).
- dATP <=> dADP. dATP + Pyruvate <=> dADP + Phosphoenolpyruvate (R01138, EC 2.7.1.40). Catalysed by pyruvate kinase: 116801580, 6606085, PyK, 6607408, 6613153, 6616491.
- dADP <=> dAMP. ATP + dAMP <=> ADP + dADP (R01547, EC 2.7.4.3). Catalysed by adenylate kinase: 6605416, 6612994, Ak2; adenylate kinase: Ak6.
- dAMP <=> Deoxyadenosine. dAMP + H2O <=> Deoxyadenosine + Orthophosphate (R02088, EC 3.1.3.5). Catalysed by 5'-nucleotidase: 6608541, Nt5b; 5'-nucleotidase: veil, NT5E-2, 6609606.
- Deoxyadenosine <=> Deoxyinosine. Deoxyadenosine + H2O <=> Deoxyinosine + Ammonia (R02556, EC 3.5.4.4). Catalysed by adenosine deaminase CECR1: Adgf-B, Adgf-A, Adgf-A2, Adgf-C, Adgf-D, Adgf-E.
- Deoxyadenosine <=> Adenine. Deoxyadenosine + Orthophosphate <=> Adenine + 2-Deoxy-D-ribose 1-phosphate (R02557, EC 2.4.2.1). Catalysed by purine-nucleoside phosphorylase: 6610491, 6615762.
- dAMP <=> Deoxyadenosine. ATP + Deoxyadenosine <=> ADP + dAMP (R02089, EC 2.7.1.145). Catalysed by deoxynucleoside kinase: dnk.
- Sulfite <=> Sulfate. Sulfite + Oxygen + H2O <=> Sulfate + Hydrogen peroxide (R00533, EC 1.8.3.1). Catalysed by sulfite oxidase: shop (6614920).
- Hydrogen sulfide <=> S-Sulfanylglutathione. Hydrogen sulfide + Glutathione + Quinone <=> S-Sulfanylglutathione + Hydroquinone (R11929, EC 1.8.5.8). Catalysed by eukaryotic sulfide quinone oxidoreductase: Sqor (6610747).
- S-Sulfanylglutathione <=> Sulfite. S-Sulfanylglutathione + Oxygen + H2O <=> Glutathione + Sulfite (R08678, EC 1.13.11.18). Catalysed by sulfur dioxygenase: 116800439.
- 1-(5'-Phosphoribosyl)-5-amino-4-imidazolecarboxamide <=> 5-Amino-4-imidazolecarboxyamide. 1-(5'-Phosphoribosyl)-5-amino-4-imidazolecarboxamide + Diphosphate <=> 5-Amino-4-imidazolecarboxyamide + 5-Phospho-alpha-D-ribose 1-diphosphate (R04378, EC 2.4.2.7). Catalysed by adenine phosphoribosyltransferase: Aprt.
- Hypoxanthine <=> Deoxyinosine. Deoxyinosine + Orthophosphate <=> Hypoxanthine + 2-Deoxy-D-ribose 1-phosphate (R02748, EC 2.4.2.1). Catalysed by purine-nucleoside phosphorylase: 6610491, 6615762.
- Dimethylallyl diphosphate <=> tRNA containing 6-isopentenyladenosine. Dimethylallyl diphosphate + tRNA adenine <=> Diphosphate + tRNA containing 6-isopentenyladenosine (R01122, EC 2.5.1.75). Catalysed by tRNA dimethylallyltransferase: 6607827.
- 3-Methyl-2-oxobutanoic acid <=> [Dihydrolipoyllysine-residue (2-methylpropanoyl)transferase] S-(2-methylpropanoyl)dihydrolipoyllysine. 3-Methyl-2-oxobutanoic acid + Enzyme N6-(lipoyl)lysine <=> [Dihydrolipoyllysine-residue (2-methylpropanoyl)transferase] S-(2-methylpropanoyl)dihydrolipoyllysine + CO2 (R01701, EC 1.2.4.4). Catalysed by 2-oxoisovalerate dehydrogenase E1 component subunit alpha: BckdhA; 2-oxoisovalerate dehydrogenase E1 component subunit beta: BckdhB.
- 2-Oxobutanoate <=> 2-(alpha-Hydroxypropyl)thiamine diphosphate. 2-Oxobutanoate + Thiamin diphosphate <=> 2-(alpha-Hydroxypropyl)thiamine diphosphate + CO2 (R10996, EC 1.2.4.4). Catalysed by 2-oxoisovalerate dehydrogenase E1 component subunit alpha: BckdhA; 2-oxoisovalerate dehydrogenase E1 component subunit beta: BckdhB.
- 2-(alpha-Hydroxypropyl)thiamine diphosphate <=> Enzyme N6-(S-propyldihydrolipoyl)lysine. 2-(alpha-Hydroxypropyl)thiamine diphosphate + Enzyme N6-(lipoyl)lysine <=> Enzyme N6-(S-propyldihydrolipoyl)lysine + Thiamin diphosphate (R10997, EC 1.2.4.4). Catalysed by 2-oxoisovalerate dehydrogenase E1 component subunit alpha: BckdhA; 2-oxoisovalerate dehydrogenase E1 component subunit beta: BckdhB.
- (S)-3-Methyl-2-oxopentanoic acid <=> [Dihydrolipoyllysine-residue (2-methylpropanoyl)transferase] S-(2-methylbutanoyl)dihydrolipoyllysine. (S)-3-Methyl-2-oxopentanoic acid + Enzyme N6-(lipoyl)lysine <=> [Dihydrolipoyllysine-residue (2-methylpropanoyl)transferase] S-(2-methylbutanoyl)dihydrolipoyllysine + CO2 (R04225, EC 1.2.4.4). Catalysed by 2-oxoisovalerate dehydrogenase E1 component subunit alpha: BckdhA; 2-oxoisovalerate dehydrogenase E1 component subunit beta: BckdhB.
- (S)-2-Methylbutanoyl-CoA <=> [Dihydrolipoyllysine-residue (2-methylpropanoyl)transferase] S-(2-methylbutanoyl)dihydrolipoyllysine. (S)-2-Methylbutanoyl-CoA + Enzyme N6-(dihydrolipoyl)lysine <=> CoA + [Dihydrolipoyllysine-residue (2-methylpropanoyl)transferase] S-(2-methylbutanoyl)dihydrolipoyllysine (R03174, EC 2.3.1.168). Catalysed by 2-oxoisovalerate dehydrogenase E2 component (dihydrolipoyl transacylase): Dbct.
- D-Fructose <=> D-Fructose 6-phosphate. ATP + D-Fructose <=> ADP + D-Fructose 6-phosphate (R00760, EC 2.7.1.1). Catalysed by hexokinase: Hex-C, Hex-t1, Hex-t2, Hex-A.
- D-Fructose <=> D-Fructose 1-phosphate. ATP + D-Fructose <=> ADP + D-Fructose 1-phosphate (R00866, EC 2.7.1.3). Catalysed by ketohexokinase: 6605268, 6605269, 6616242, 6616243.
- D-Fructose 1-phosphate <=> Glycerone phosphate. D-Fructose 1-phosphate <=> Glycerone phosphate + D-Glyceraldehyde (R02568, EC 4.1.2.13). Catalysed by fructose-bisphosphate aldolase, class I: Ald1, Ald2.
- alpha-D-Glucose <=> beta-D-Glucose (R01602, EC 5.1.3.3). Catalysed by aldose 1-epimerase: 6610969, 6612180, 6616484, 6616485, 6618465.
- beta-D-Glucose <=> beta-D-Glucose 6-phosphate. ATP + beta-D-Glucose <=> ADP + beta-D-Glucose 6-phosphate (R01600, EC 2.7.1.1). Catalysed by hexokinase: Hex-C, Hex-t1, Hex-t2, Hex-A.
- beta-D-Glucose <=> beta-D-Glucose 6-phosphate. beta-D-Glucose + ADP <=> beta-D-Glucose 6-phosphate + AMP (R09086, EC 2.7.1.147). Catalysed by ADP-dependent glucokinase: 6605634.
- alpha-D-Glucose 6-phosphate <=> alpha-D-Glucose. alpha-D-Glucose 6-phosphate + H2O <=> alpha-D-Glucose + Orthophosphate (R01788, EC 3.1.3.9). Catalysed by glucose-6-phosphatase: G6P (6613154).
- CMP <=> Cytidine. CMP + H2O <=> Cytidine + Orthophosphate (R00511, EC 3.1.3.5, 3.1.3.91). Catalysed by 5'-nucleotidase: 6608541, Nt5b; 5'-nucleotidase: veil, NT5E-2, 6609606; 7-methylguanosine nucleotidase: cN-IIIB (6613045).
- Cytidine <=> Uridine. Cytidine + H2O <=> Uridine + Ammonia (R01878, EC 3.5.4.5). Catalysed by cytidine deaminase: 6611637, 6611638, 6611639.
- Malonate <=> Malonyl-CoA. ATP + Malonate + CoA <=> AMP + Diphosphate + Malonyl-CoA (R12300, EC 6.2.1.76, 6.2.1.-). Catalysed by malonyl-CoA/methylmalonyl-CoA synthetase: Acsf3.
- Uracil <=> Pseudouridine 5'-phosphate. Uracil + D-Ribose 5-phosphate <=> Pseudouridine 5'-phosphate + H2O (R01055, EC 4.2.1.70). Catalysed by pseudouridylate synthase / pseudouridine kinase: 6617272.
- CMP <=> Cytidine. ATP + Cytidine <=> ADP + CMP (R00513, EC 2.7.1.48). Catalysed by uridine kinase: Uck (6607721), l(2)k01209 (6609588).
- CMP <=> Cytidine. UTP + Cytidine <=> UDP + CMP (R00516). Catalysed by uridine kinase: Uck, l(2)k01209.
- CMP <=> Cytidine. GTP + Cytidine <=> GDP + CMP (R00517, EC 2.7.1.48). Catalysed by uridine kinase: Uck, l(2)k01209.
- CMP <=> Cytidine. dATP + Cytidine <=> dADP + CMP (R01548). Catalysed by uridine kinase: Uck, l(2)k01209.
- CMP <=> Cytidine. dGTP + Cytidine <=> dGDP + CMP (R02091). Catalysed by uridine kinase: Uck, l(2)k01209.
- CMP <=> Cytidine. dCTP + Cytidine <=> dCDP + CMP (R02371). Catalysed by uridine kinase: Uck, l(2)k01209.
- CMP <=> Cytidine. dUTP + Cytidine <=> dUDP + CMP (R02372). Catalysed by uridine kinase: Uck, l(2)k01209.
- CDP <=> CMP. ATP + CMP <=> ADP + CDP (R00512, EC 2.7.4.14). Catalysed by UMP-CMP kinase: Cmpk.
- dUDP <=> dUMP. ATP + dUMP <=> ADP + dUDP (R02098, EC 2.7.4.9). Catalysed by dTMP kinase: 6609728.
- dUMP <=> dCMP. dCMP + H2O <=> dUMP + Ammonia (R01663, EC 3.5.4.12). Catalysed by dCMP deaminase: 6616262.
- D-Proline <=> 1-Pyrroline-2-carboxylate. D-Proline + Oxygen <=> 1-Pyrroline-2-carboxylate + Hydrogen peroxide (R02894, EC 1.4.3.3). Catalysed by D-amino-acid oxidase: Daao2.
- L-Serine <=> L-Cysteine. L-Serine + Hydrogen sulfide <=> L-Cysteine + H2O (R00891, EC 4.2.1.22). Catalysed by cystathionine beta-synthase: Cbs.
- L-Serine <=> 5,10-Methylenetetrahydromethanopterin. L-Serine + 5,6,7,8-Tetrahydromethanopterin <=> 5,10-Methylenetetrahydromethanopterin + Glycine + H2O (R09099, EC 2.1.2.1). Catalysed by glycine hydroxymethyltransferase: Shmt.
- UDP-N-acetyl-alpha-D-glucosamine <=> Chitin. UDP-N-acetyl-alpha-D-glucosamine + Chitin <=> UDP + Chitin (R02335, EC 2.4.1.16). Catalysed by chitin synthase: kkv (6613934), Chs2 (6616529).
- Chitin <=> N-Acetyl-D-glucosamine. Chitin + H2O <=> N-Acetyl-D-glucosamine + Chitin (R01206, EC 3.2.1.14). Catalysed by chitinase: Cht5 (6606481), Cht2 (6610393), Cht7 (6610552), Cht11 (6612192), Cht8 (6615293), Cht12 (6615294), Cht4 (6615295), Cht9 (6615296), Cht10 (6620608).
- Chitin <=> Chitobiose. Chitin + H2O <=> Chitobiose + Chitin (R02334, EC 3.2.1.14). Catalysed by chitinase: Cht5, Cht2, Cht7, Cht11, Cht8, Cht12, Cht4, Cht9, Cht10.
- Chitobiose <=> N-Acetyl-D-glucosamine. Chitobiose + H2O <=> 2 N-Acetyl-D-glucosamine (R00022, EC 3.2.1.52). Catalysed by hexosaminidase: Hexo1, Hexo2.
- Uroporphyrinogen I <=> Coproporphyrinogen I. Uroporphyrinogen I <=> Coproporphyrinogen I + 4 CO2 (R04972, EC 4.1.1.37). Catalysed by uroporphyrinogen decarboxylase: Urod.
- Heme <=> Biliverdin. Heme + 3 [Reduced NADPH---hemoprotein reductase] + 3 Oxygen <=> Biliverdin + CO + Fe2+ + 3 [Oxidized NADPH---hemoprotein reductase] + 3 H2O (R00311, EC 1.14.14.18). Catalysed by heme oxygenase 2: Ho (6606790).
- Heme <=> Cytochrome c. Cytochrome c <=> Apocytochrome c + Heme (R02480, EC 4.4.1.17). Catalysed by cytochrome c heme-lyase: Cchl (6607369).
- Heme <=> Heme O. Heme + H2O + trans,trans-Farnesyl diphosphate <=> Heme O + Diphosphate (R07411, EC 2.5.1.141). Catalysed by heme o synthase: Cox10 (116803576).
- Heme O <=> Heme A. Heme O + H2O + 2 Acceptor <=> Heme A + 2 Reduced acceptor (R07412, EC 1.17.99.9). Catalysed by heme a synthase: 6615813.
- L-Proline <=> Hydroxyproline. L-Proline + 2-Oxoglutarate + Oxygen <=> Hydroxyproline + Succinate + CO2 (R01252, EC 1.14.11.2). Catalysed by prolyl 4-hydroxylase: 6607301, 6607302, 6611412, 6612626, PH4alphaEFB (6612870), PH4alphaSG2 (6612872), PH4alphaMP (6612873), PH4alphaNE1 (6612874), PH4alphaSG1 (6612876), 6612877, PH4alphaNE2 (6612880), 6612881, 6612882, 6612892, PH4alphaNE3 (6612893), 6612894, 6612896, PH4alphaPV (6612897), 6618316, 6618319, 6618320, 6618321.
- Hydroxyproline <=> L-1-Pyrroline-3-hydroxy-5-carboxylate. Hydroxyproline + NAD+ <=> L-1-Pyrroline-3-hydroxy-5-carboxylate + NADH + H+ (R03291, EC 1.5.1.2). Catalysed by pyrroline-5-carboxylate reductase: P5cr-2, P5cr.
- Hydroxyproline <=> L-1-Pyrroline-3-hydroxy-5-carboxylate. Hydroxyproline + NADP+ <=> L-1-Pyrroline-3-hydroxy-5-carboxylate + NADPH + H+ (R03293, EC 1.5.1.2). Catalysed by pyrroline-5-carboxylate reductase: P5cr-2, P5cr.
- alpha-D-Ribose 1-phosphate <=> D-Ribose 5-phosphate (R01057, EC 5.4.2.2). Catalysed by phosphoglucomutase: Pgm1, Pgm2a.
- UMP <=> Uridine. UMP + H2O <=> Uridine + Orthophosphate (R00963, EC 3.1.3.5). Catalysed by 5'-nucleotidase: 6608541, Nt5b; 5'-nucleotidase: veil, NT5E-2, 6609606.
- UMP <=> Uridine. UTP + Uridine <=> UDP + UMP (R00967). Catalysed by uridine kinase: Uck, l(2)k01209.
- UMP <=> Uridine. GTP + Uridine <=> GDP + UMP (R00968, EC 2.7.1.48). Catalysed by uridine kinase: Uck, l(2)k01209.
- UMP <=> Uridine. ITP + Uridine <=> IDP + UMP (R00970). Catalysed by uridine kinase: Uck, l(2)k01209.
- UMP <=> Uridine. dGTP + Uridine <=> dGDP + UMP (R01880). Catalysed by uridine kinase: Uck, l(2)k01209.
- UMP <=> Uridine. dTTP + Uridine <=> dTDP + UMP (R02097). Catalysed by uridine kinase: Uck, l(2)k01209.
- UMP <=> Uridine. dCTP + Uridine <=> dCDP + UMP (R02327). Catalysed by uridine kinase: Uck, l(2)k01209.
- UMP <=> Uridine. dUTP + Uridine <=> dUDP + UMP (R02332). Catalysed by uridine kinase: Uck, l(2)k01209.
- Riboflavin <=> FMN. FMN + H2O <=> Riboflavin + Orthophosphate (R00548, EC 3.1.3.2). Catalysed by low molecular weight phosphotyrosine protein phosphatase: primo-2, primo-1, Argp; lysosomal acid phosphatase: 6607348, Acph-1 (6612786).
- Thiamin diphosphate <=> Thiamin monophosphate. Thiamin diphosphate + H2O <=> Thiamin monophosphate + Orthophosphate (R00615, EC 3.6.1.15). Catalysed by nucleoside-triphosphatase: 6616392.
- Thiamin diphosphate <=> Thiamin triphosphate. Thiamin diphosphate + ADP <=> Thiamin triphosphate + AMP (R11319, EC 2.7.4.3). Catalysed by adenylate kinase: 6605416, 6612994, Ak2.
- 1-Phosphatidyl-D-myo-inositol <=> Inositol 1-phosphate. 1-Phosphatidyl-D-myo-inositol + H2O <=> Inositol 1-phosphate + 1,2-Diacyl-sn-glycerol (R03332, EC 3.1.4.11). Catalysed by phosphatidylinositol phospholipase C, gamma-1: sl; phosphatidylinositol phospholipase C, beta: norpA, Plc21C.

The pathway described above: Metabolic pathways - Drosophila sechellia
KEGG pathway dse01100
